# Sphingolipid metabolism - Janthinobacterium sp. B9-8
KEGG pathway jab00600
Organism: Janthinobacterium sp. B9-8 (Prokaryotes > Bacteria > Betaproteobacteria > Janthinobacterium)
The steps and any description are KEGG's general ones. This genome's genes are matched to them by orthology.
Class: Metabolism > Lipid metabolism

[Reactions]
Gangliotriaosylceramide-II3 sulfate => Lactosylceramide sulfate. Gangliotriaosylceramide-II3 sulfate + H2O <=> Lactosylceramide sulfate + N-Acetyl-D-galactosamine (R12963, EC 3.2.1.52). Catalysed by hexosaminidase: VN23_20390.
Globoside => alpha-D-Galactosyl-(1->4)-beta-D-galactosyl-(1->4)-beta-D-glucosyl-(1<->1)-ceramide. alpha-D-Galactosyl-(1->4)-beta-D-galactosyl-(1->4)-beta-D-glucosyl-(1<->1)-ceramide + N-Acetyl-D-galactosamine <=> Globoside + H2O (R04184, EC 3.2.1.52). Catalysed by hexosaminidase: VN23_20390.
N-Acetyl-D-galactosaminyl-(N-acetylneuraminyl)-D-galactosyl-D-glucosylceramide => GM3. N-Acetyl-D-galactosaminyl-(N-acetylneuraminyl)-D-galactosyl-D-glucosylceramide + H2O <=> GM3 + N-Acetyl-D-galactosamine (R04586, EC 3.2.1.52). Catalysed by hexosaminidase: VN23_20390.
GA2 => Lactosylceramide. GA2 + H2O <=> Lactosylceramide + N-Acetyl-D-galactosamine (R03492, EC 3.2.1.52). Catalysed by hexosaminidase: VN23_20390.
